Fructose and mannose metabolism in Afipia birgiae 34632
Subsystem of AGORA 1.03 Afipia birgiae 34632, a genome-scale metabolic model of Afipia birgiae 34632. It holds 13 reactions and 10 genes.

reaction | equation | compartment | EC | gene rule | PMID
HEX4: Hexokinase (D-Mannose:ATP) | ATP + D-Mannose → ADP + H+ + D-Mannose 6-phosphate | cytosol | 2.7.1.1, 2.7.1.7 | - | -
MAN6PI: Mannose-6-Phosphate Isomerase | D-Mannose 6-phosphate ⇌ D-Fructose 6-phosphate | cytosol | 5.3.1.8 | - | -
F6PE4PL: D-Fructose-6-phosphate D-erythrose-4-phosphate-lyase | D-Fructose 6-phosphate + phosphate → Acetyl phosphate + D-Erythrose 4-phosphate + H2O | cytosol | - | g.25402.CDS.3873 | -
PMANM: Phosphomannomutase | D-Mannose 1-phosphate ⇌ D-Mannose 6-phosphate | cytosol | 5.4.2.8 | g.25402.CDS.4067 | -
MAN1PT2: Mannose-1-Phosphate Guanylyltransferase (GDP) | GDP + H+ + D-Mannose 1-phosphate → GDP-alpha-D-mannose(2-) + phosphate | cytosol | 2.7.7.22 | (g.25402.CDS.3371 or g.25402.CDS.3205) or (g.25402.CDS.3371 or g.25402.CDS.3205) | -
GMAND: GDP-D-Mannose Dehydratase | GDP-alpha-D-mannose(2-) → GDP-4-dehydro-6-deoxy-alpha-D-mannose(2-) + H2O | cytosol | 4.2.1.47 | g.25402.CDS.1964 | -
GFUCS: GDP-L-Fucose Synthase | GDP-4-dehydro-6-deoxy-alpha-D-mannose(2-) + H+ + NADPH → GDP-L-fucose(2-) + NADP+ | cytosol | 1.1.1.271 | g.25402.CDS.3604 | -
MANAD_D: D-mannitol dehydrogenase | D-Mannitol + NAD+ ⇌ D-Fructose + H+ + NADH | cytosol | - | - | -
HEX7: Hexokinase (D-Fructose:ATP) | ATP + D-Fructose → ADP + D-Fructose 6-phosphate + H+ | cytosol | 2.7.1.1, 2.7.1.4 | g.25402.CDS.3784 | -
KHK: Ketohexokinase | ATP + D-Fructose → ADP + D-Fructose 1-phosphate + H+ | cytosol | 2.7.1.3 | g.25402.CDS.4091 | -
FBA2: D-Fructose 1-Phosphate D-Glyceraldehyde-3-Phosphate-Lyase | D-Fructose 1-phosphate ⇌ Dihydroxyacetone phosphate + D-Glyceraldehyde | cytosol | 4.1.2.13 | g.25402.CDS.819 | -
RMPA: Rhamnulose-1-phosphate aldolase | L-Rhamnulose 1-phosphate ⇌ Dihydroxyacetone phosphate + (S)-lactaldehyde | cytosol | 4.1.2.19 | g.25402.CDS.3873 | -
XYLI2: xylose isomerase | D-glucose ⇌ D-Fructose | cytosol | 5.3.1.5 | g.25402.CDS.1732 | -

Genes: g.25402.CDS.3873, g.25402.CDS.819, g.25402.CDS.3604, g.25402.CDS.1964, g.25402.CDS.3784, g.25402.CDS.4091, g.25402.CDS.3371, g.25402.CDS.3205, g.25402.CDS.4067, g.25402.CDS.1732